Organism: Rattus norvegicus
Category: Metabolic

Description
A triglyceride (TG, triacylglycerol, TAG, or triacylglyceride) is an ester derived from glycerol and three fatty acids. Triglycerides are the main constituents of body fat in humans and other animals, as well as vegetable fat. They are also present in the blood to enable the bidirectional transference of adipose fat and blood glucose from the liver, and are a major component of human skin oils (Wikipedia). De novo biosynthesis of triglycerides is also known as the phosphatidic acid pathway, and it is mainly associated with the liver and adipose tissue. All membrane-localized enzymes are coloured dark green in the image. First, dihydroxyacetone phosphate (or glycerone phosphate) from glycolysis is used by the cytosolic enzyme glycerol-3-phosphate dehydrogenase [NAD(+)] to synthesize sn-glycerol 3-phosphate. Second, the mitochondrial outer membrane enzyme glycerol-3-phosphate acyltransferase esterifies an acyl-group to the sn-1 position of sn-glycerol 3-phosphate to form 1-acyl-sn-glycerol 3-phosphate (lysophosphatidic acid or LPA). The next three steps are localized to the endoplasmic reticulum membrane. The enzyme 1-acyl-sn-glycerol-3-phosphate acyltransferase converts LPA into phosphatidic acid (1,2-diacyl-sn-glycerol 3-phosphate) by esterifying an acyl-group to the sn-2 position of the glycerol backbone. Next, magnesium-dependent phosphatidate phosphatase catalyzes the conversion of phosphatidic acid into diacylglycerol. Last, the enzyme diacylglycerol O-acyltransferase synthesizes triacylglycerol from diacylglycerol and a fatty acyl-CoA.

Steps
1. NADH + Dihydroxyacetone phosphate + Hydrogen Ion => NAD + Glycerol 3-phosphate; catalysed by Glycerol-3-phosphate dehydrogenase [NAD(+)], cytoplasmic (Gpd1l)
2. Meadoyl-CoA + Glycerol 3-phosphate => Coenzyme A + LPA(20:3(5Z,8Z,11Z)/0:0); catalysed by Glycerol-3-phosphate acyltransferase 2, mitochondrial (Gpat2)
3. Transport: LPA(20:3(5Z,8Z,11Z)/0:0) [Mitochondrial Outer Membrane] => LPA(20:3(5Z,8Z,11Z)/0:0) [Endoplasmic Reticulum Membrane]
4. LPA(20:3(5Z,8Z,11Z)/0:0) + Eicosatetraenoyl-CoA => Coenzyme A + PA(20:3(5Z,8Z,11Z)/20:4(8Z,11Z,14Z,17Z)); catalysed by 1-acylglycerol-3-phosphate O-acyltransferase 1
5. Water + PA(20:3(5Z,8Z,11Z)/20:4(8Z,11Z,14Z,17Z)) => DG(20:3(5Z,8Z,11Z)/20:4(8Z,11Z,14Z,17Z)/0:0) + Phosphate; catalysed by Lipin 2
6. DG(20:3(5Z,8Z,11Z)/20:4(8Z,11Z,14Z,17Z)/0:0) + Eicosatetraenoyl-CoA => Coenzyme A + TG(20:3(5Z,8Z,11Z)/20:4(8Z,11Z,14Z,17Z)/20:4(8Z,11Z,14Z,17Z)); catalysed by Diacylglycerol O-acyltransferase (Dgat1)

Linked pathways
Glycolysis via Dihydroxyacetone phosphate

Proteins
Glycerol-3-phosphate dehydrogenase [NAD(+)] (Gpd1l, D3ZAP9); Glycerol-3-phosphate acyltransferase 2, mitochondrial (Gpat2, D3ZI76); 1-acylglycerol-3-phosphate O-acyltransferase 1; Lipin 2; Diacylglycerol O-acyltransferase 1 (Dgat1, Q9ERM3)

Metabolites
Coenzyme A; DG(20:3(5Z,8Z,11Z)/20:4(8Z,11Z,14Z,17Z)/0:0); Dihydroxyacetone phosphate; Eicosatetraenoyl-CoA; Glycerol 3-phosphate; Hydrogen Ion; LPA(20:3(5Z,8Z,11Z)/0:0); Meadoyl-CoA; NAD; NADH; PA(20:3(5Z,8Z,11Z)/20:4(8Z,11Z,14Z,17Z)); Phosphate; TG(20:3(5Z,8Z,11Z)/20:4(8Z,11Z,14Z,17Z)/20:4(8Z,11Z,14Z,17Z)); Water

Pathway: De Novo Triacylglycerol Biosynthesis TG(20:3(5Z,8Z,11Z)/20:4(8Z,11Z,14Z,17Z)/20:4(8Z,11Z,14Z,17Z)) (SMP0091904, PW092925)